Pentose phosphate pathway in Salmonella enterica subsp enterica serovar Enteritidis str 08 0627
Subsystem of AGORA2 Salmonella enterica subsp enterica serovar Enteritidis str 08 0627, a genome-scale metabolic model of Salmonella enterica subsp enterica serovar Enteritidis str 08 0627, version 2.01. It holds 28 reactions and 30 genes.

1. 5-dehydro-D-gluconate reductase, EC 1.1.1.69
   5-Dehydro-D-gluconate + H+ + NADPH <-> D-gluconate + NADP+  (cytosol)
   Genes: YS7_RS0100280 or YS7_RS0118260
   MetaNetX MNXR7181

2. gluconokinase, EC 2.7.1.12
   ATP + D-gluconate -> 6-Phospho-D-gluconate + ADP + H+  (cytosol)
   Genes: YS7_RS0118270 or YS7_RS0105940
   Rhea 19436; KEGG R01737; MetaNetX MNXR100390

3. 6-phosphogluconate dehydratase, EC 4.2.1.12
   6-Phospho-D-gluconate -> 2-Dehydro-3-deoxy-D-gluconate 6-phosphate + H2O  (cytosol)
   Genes: 1182761.3.2653_2.peg
   MetaNetX MNXR1874

4. 2-dehydro-3-deoxy-phosphogluconate aldolase, EC 4.1.2.14
   2-Dehydro-3-deoxy-D-gluconate 6-phosphate -> Glyceraldehyde 3-phosphate + Pyruvate  (cytosol)

5. Transaldolase, EC 2.2.1.2
   Glyceraldehyde 3-phosphate + Sedoheptulose 7-phosphate <-> D-Erythrose 4-phosphate + D-Fructose 6-phosphate  (cytosol)
   Genes: 1182761.3.1983_41.peg or 1182761.3.3001_41.peg
   KEGG R01827; MetaNetX MNXR104715

6. Sedoheptulose 1,7-bisphosphate D-glyceraldehyde-3-phosphate-lyase, EC 4.1.2.13
   Sedoheptulose 1,7-bisphosphate <-> Dihydroxyacetone phosphate + D-Erythrose 4-phosphate  (cytosol)
   Genes: YS7_RS0108760 or YS7_RS0119455
   MetaNetX MNXR2186

7. Transketolase, EC 2.2.1.1
   D-Erythrose 4-phosphate + D-xylulose 5-phosphate(2-) <-> D-Fructose 6-phosphate + Glyceraldehyde 3-phosphate  (cytosol)
   Genes: 1182761.3.1785_42.peg or 1182761.3.1982_42.peg or 1182761.3.2123_44.peg or 1182761.3.2124_43.peg
   KEGG R01830; MetaNetX MNXR104869

8. Transketolase, EC 2.2.1.1
   alpha-D-Ribose 5-phosphate + D-xylulose 5-phosphate(2-) <-> Glyceraldehyde 3-phosphate + Sedoheptulose 7-phosphate  (cytosol)
   Genes: 1182761.3.1785_42.peg or 1182761.3.1982_42.peg or 1182761.3.2123_44.peg or 1182761.3.2124_43.peg
   MetaNetX MNXR104868

9. ATPSedoheptulose 7-phosphate 1-phosphotransferase, EC 2.7.1.11
   ATP + Sedoheptulose 7-phosphate -> ADP + H+ + Sedoheptulose 1,7-bisphosphate  (cytosol)
   Genes: YS7_RS0116715
   MetaNetX MNXR4174

10. Phosphogluconate Dehydrogenase, EC 1.1.1.351, 1.1.1.44
   6-Phospho-D-gluconate + NADP+ -> CO2 + NADPH + D-ribulose 5-phosphate(2-)  (cytosol)
   Genes: 1182761.3.3932_18.peg
   Rhea 10119; KEGG R01528; MetaNetX MNXR100389

11. Ribulose 5-Phosphate 3-Epimerase, EC 5.1.3.1
   D-ribulose 5-phosphate(2-) <-> D-xylulose 5-phosphate(2-)  (cytosol)
   Genes: YS7_RS0116625 or YS7_RS0106225
   KEGG R01529; MetaNetX MNXR104083

12. Ribose-5-Phosphate Isomerase, EC 5.3.1.6
   alpha-D-Ribose 5-phosphate <-> D-ribulose 5-phosphate(2-)  (cytosol)
   Genes: YS7_RS0108735
   MetaNetX MNXR104084

13. Deoxyribokinase, EC 2.7.1.15
   ATP + 2-deoxy-D-ribose -> 2-deoxy-D-ribose 5-phosphate(2-) + ADP + H+  (cytosol)
   Genes: YS7_RS0121670 or YS7_RS0120780
   Rhea 30874; KEGG R02750; MetaNetX MNXR97781

14. Deoxyribose-Phosphate Aldolase, EC 4.1.2.4
   2-deoxy-D-ribose 5-phosphate(2-) -> Acetaldehyde + Glyceraldehyde 3-phosphate  (cytosol)
   Rhea 12824; KEGG R01066; MetaNetX MNXR97787

15. 2-Deoxy-D-Ribose 1-Phosphate 1, 5-Phosphomutase Ec:5.4.2.7
   2-Deoxy-D-ribose 1-phosphate <-> 2-deoxy-D-ribose 5-phosphate(2-)  (cytosol)
   Genes: YS7_RS0115055
   MetaNetX MNXR4396

16. glucose 6-phosphate dehydrogenase
   D-Glucose 6-phosphate + NADP+ -> 6-phospho-D-glucono-1,5-lactone + H+ + NADPH  (cytosol)
   Genes: YS7_RS0113160

17. 6-Phosphogluconolactonase, EC 3.1.1.31
   6-phospho-D-glucono-1,5-lactone + H2O -> 6-Phospho-D-gluconate + H+  (cytosol)
   Genes: 1182761.3.1631_32.peg
   Rhea 12559; KEGG R02035; MetaNetX MNXR102539

18. Glucose dehydrogenase (ubiquinone-8 as acceptor), periplasmatic
   D-glucose [periplasm] + H2O [periplasm] + Ubiquinone-8 [cytosol] -> D-gluconate [periplasm] + H+ [periplasm] + Ubiquinol-8 [cytosol]

19. beta-D-Glucose:quinone 1-oxoreductase (menaquinone)
   beta D-glucose + Menaquinone 8 <-> Gluconolactone + Menaquinol 8  (cytosol)
   Genes: 1182761.3.1545_17.peg or 1182761.3.4030_17.peg

20. beta-D-Glucose:quinone 1-oxoreductase (ubiquinone), irreversible
   beta D-glucose + Ubiquinone-8 -> Gluconolactone + Ubiquinol-8  (cytosol)
   Genes: 1182761.3.1545_17.peg or 1182761.3.4030_17.peg

21. L-idonate 5-dehydrogenase, EC 1.1.1.264
   5-Dehydro-D-gluconate + H+ + NADH <-> L-Idonate + NAD+  (cytosol)
   Genes: YS7_RS0118265 or YS7_RS0100270
   MetaNetX MNXR21918

22. L-indonate 5-dehydrogenase (NADP), EC 1.1.1.264
   5-Dehydro-D-gluconate + H+ + NADPH -> L-Idonate + NADP+  (cytosol)
   Genes: YS7_RS0118265 or YS7_RS0100270
   MetaNetX MNXR6719

23. Phosphopentomutase, EC 5.4.2.-, 5.4.2.2, 5.4.2.7
   alpha-D-Ribose 1-phosphate <-> alpha-D-Ribose 5-phosphate  (cytosol)
   Genes: YS7_RS0115055
   MetaNetX MNXR103115

24. Phosphoribosylpyrophosphate Synthetase, EC 2.7.6.1
   ATP + alpha-D-Ribose 5-phosphate <-> AMP + H+ + 5-Phospho-alpha-D-ribose 1-diphosphate  (cytosol)
   Genes: YS7_RS0112415
   MetaNetX MNXR103215

25. Ribokinase, EC 2.7.1.15
   ATP + D-ribose -> ADP + H+ + alpha-D-Ribose 5-phosphate  (cytosol)
   Genes: YS7_RS0121670 or YS7_RS0120780
   MetaNetX MNXR103431

26. D-Ribulokinase, EC 2.7.1.47
   ATP + D-ribulose -> ADP + H+ + D-ribulose 5-phosphate(2-)  (cytosol)
   Genes: YS7_RS0117440

27. L-ribulokinase (L-ribulose), EC 2.7.1.16
   ATP + L-Ribulose -> ADP + H+ + L-Ribulose 5-phosphate  (cytosol)
   Genes: YS7_RS0117440
   MetaNetX MNXR5448

28. Xylulokinase, EC 2.7.1.17
   ATP + D-xylulose -> ADP + H+ + D-xylulose 5-phosphate(2-)  (cytosol)
   Genes: YS7_RS0105325
   KEGG R01639; MetaNetX MNXR105255